Geraniol degradation in Bordetella pertussis (strain ATCC 9797 / DSM 5571 / NCTC 10739 / 18323)
Subsystem of Path2Models BMID000000142109, a genome-scale metabolic model of Bordetella pertussis (strain ATCC 9797 / DSM 5571 / NCTC 10739 / 18323). It holds 3 reactions and 7 genes.
The model assigns no subsystems; reactions are grouped by the KEGG pathway of their KEGG reaction, so a group may be only a fragment of its pathway. Arrows are two-way because the pipeline did not curate directions.

1. 3-hydroxy-5-methylhex-4-enoyl-CoA:NAD+ oxidoreductase (MNXR17833_i), EC 1.1.1.35
   H(+) + NADH(2-) + 5-methyl-3-oxo-4-hexenoyl-CoA <=> 3-hydroxy-5-methylhex-4-enoyl-CoA + NAD(+)  (intracellular)
   Genes: BN118_0972
   KEGG R08094

2. 3-hydroxy-5-methylhex-4-enoyl-CoA hydro-lyase (MNXR17832_i), EC 4.2.1.-, 4.2.1.17
   H2O + (2E)-5-methylhexa-2,4-dienoyl-CoA <=> 3-hydroxy-5-methylhex-4-enoyl-CoA  (intracellular)
   Genes: BN118_0253 or BN118_0354 or BN118_0379 or BN118_0535 or BN118_0972
   KEGG R08093

3. 3-hydroxy-3-(4-methylpent-3-en-1-yl)glutaryl-CoA acetate-lyase (7-methyl-3-oxooct-6-enoyl-CoA-forming) (MNXR56735_i), EC 4.1.3.26, 4.1.3.4
   4 H(+) + acetate + 7-methyl-3-oxooct-6-enoyl-CoA OK <=> 4 H(+) + 3-hydroxy-3-(4-methylpent-3-en-1-yl)glutaryl-CoA(5-)  (intracellular)
   Genes: BN118_3352 or BN118_3518
   KEGG R08090